SRR9275234.asm1 (Gibbons-Lab/2021_microbiome_course_data): Methylglyoxal Metabolism
Organism: an organism or community that the file does not name
5 reactions and 8 genes.
The model file names no subsystems; reactions are grouped by the subsystem or pathway that their identifiers have in BiGG, VMH, KEGG or MetaCyc, so a group may be only a fragment of its pathway.

1. Lacaldehyde reductase (R-propane-1,2-diol forming), EC 1.1.1.77
   H+ + D-Lactaldehyde + NADH <-> (R)-Propane-1,2-diol + NAD+  (cytosol)
   Genes: k141_533_14
   Rhea 23872, 23873; KEGG R03080; MetaNetX MNXR95713

2. Methylglyoxal synthase, EC 4.2.3.3
   Dihydroxyacetone phosphate -> Methylglyoxal + Phosphate  (cytosol)
   Genes: k141_324_23 (can also be spontaneous)
   Rhea 17937, 17938; KEGG R01016; MetaNetX MNXR101551

3. Aldose reductase (methylglyoxal), EC 1.1.1.-
   H+ + Methylglyoxal + NADPH -> Acetol cytosol + NADP+  (cytosol)
   Genes: k141_569_2 or k141_710_38 or k141_741_49 or k141_924_2
   Rhea 27986, 27987; KEGG R02528; MetaNetX MNXR95788

4. Lactoylglutathione lyase, EC 4.4.1.5
   Reduced glutathione + Methylglyoxal -> (R)-S-Lactoylglutathione  (cytosol)
   Genes: k141_762_7
   Rhea 19069, 19070; KEGG R02530; MetaNetX MNXR100355

5. Hydroxyacylglutathione hydrolase, EC 3.1.2.6
   H2O + (R)-S-Lactoylglutathione -> Reduced glutathione + H+ + D-Lactate  (cytosol)
   Genes: k141_543_95
   Rhea 25245, 25246; KEGG R01736; MetaNetX MNXR100353

Genes: k141_569_2, k141_710_38, k141_741_49, k141_924_2, k141_543_95, k141_533_14, k141_762_7, k141_324_23